Pathway: Cysteine and methionine metabolism - Escherichia coli O17:K52:H18 UMN026 (ExPEC)
KEGG pathway eum00270
Organism: Escherichia coli O17:K52:H18 UMN026 (ExPEC) (Prokaryotes > Bacteria > Enterobacteria > Escherichia)
Projected from a reference pathway through KEGG orthologs, so not all of it need apply to this organism.
Class: Metabolism > Amino acid metabolism

Methionine biosynthesis, aspartate => homoserine => methionine (module M00017, complete in this genome):
Step 1: L-Aspartate => 4-Phospho-L-aspartate. ATP + L-Aspartate <=> ADP + 4-Phospho-L-aspartate (R00480, EC 2.7.2.4). Catalysed by aspartate kinase: lysC (ECUMN_4557); bifunctional aspartokinase / homoserine dehydrogenase 1: thrA (ECUMN_0002); bifunctional aspartokinase / homoserine dehydrogenase 2: metL (ECUMN_4470).
Step 2: 4-Phospho-L-aspartate => L-Aspartate 4-semialdehyde. L-Aspartate 4-semialdehyde + Orthophosphate + NADP+ <=> 4-Phospho-L-aspartate + NADPH + H+ (R02291, EC 1.2.1.11). Catalysed by aspartate-semialdehyde dehydrogenase: asd (ECUMN_3897).
Step 3: L-Aspartate 4-semialdehyde <=> L-Homoserine. L-Homoserine + NAD+ <=> L-Aspartate 4-semialdehyde + NADH + H+ (R01773, EC 1.1.1.3). Catalysed by bifunctional aspartokinase / homoserine dehydrogenase 1: thrA; bifunctional aspartokinase / homoserine dehydrogenase 2: metL. Alternatively: L-Homoserine + NADP+ <=> L-Aspartate 4-semialdehyde + NADPH + H+ (R01775, EC 1.1.1.3). Catalysed by bifunctional aspartokinase / homoserine dehydrogenase 1: thrA; bifunctional aspartokinase / homoserine dehydrogenase 2: metL.
Step 4: L-Homoserine <=> O-Succinyl-L-homoserine. Succinyl-CoA + L-Homoserine <=> CoA + O-Succinyl-L-homoserine (R01777, EC 2.3.1.46). Catalysed by homoserine O-succinyltransferase/O-acetyltransferase: metA (ECUMN_4539).
Step 5: O-Succinyl-L-homoserine => L-Cystathionine. O-Succinyl-L-homoserine + L-Cysteine <=> L-Cystathionine + Succinate (R03260, EC 2.5.1.48). Catalysed by cystathionine gamma-synthase: metB (ECUMN_4469).
Step 6: From the product of step 3: L-Homoserine => O-Phospho-L-homoserine. ATP + L-Homoserine <=> ADP + O-Phospho-L-homoserine (R01771, EC 2.7.1.39). Catalysed by homoserine kinase: thrB (ECUMN_0003).
Step 7: O-Phospho-L-homoserine => L-Cystathionine. Reaction R13363. No gene is listed for this step.
Step 8: L-Cystathionine => L-Homocysteine. L-Cystathionine + H2O <=> L-Homocysteine + Ammonia + Pyruvate (R01286, EC 4.4.1.13). Catalysed by cysteine-S-conjugate beta-lyase: metC (ECUMN_3492); cysteine-S-conjugate beta-lyase: malY (ECUMN_1912).
Step 9: L-Homocysteine => L-Methionine. 5-Methyltetrahydrofolate + L-Homocysteine <=> Tetrahydrofolate + L-Methionine (R00946, EC 2.1.1.13). Catalysed by 5-methyltetrahydrofolate--homocysteine methyltransferase: metH (ECUMN_4545). Alternatively: 5-Methyltetrahydropteroyltri-L-glutamate + L-Homocysteine <=> Tetrahydropteroyltri-L-glutamate + L-Methionine (R04405, EC 2.1.1.14). Catalysed by 5-methyltetrahydropteroyltriglutamate--homocysteine methyltransferase: metE (ECUMN_4355).

Cysteine biosynthesis, serine => cysteine (module M00021, complete in this genome):
Step 1: L-Serine <=> O-Acetyl-L-serine. L-Serine + Acetyl-CoA <=> O-Acetyl-L-serine + CoA (R00586, EC 2.3.1.30). Catalysed by serine O-acetyltransferase: cysE (ECUMN_4124).
Step 2: O-Acetyl-L-serine + Hydrogen sulfide => L-Cysteine. O-Acetyl-L-serine + Hydrogen sulfide <=> L-Cysteine + Acetate (R00897, EC 2.5.1.47). Catalysed by cysteine synthase: cysK (ECUMN_2736).

Methionine salvage pathway (module M00034, partly present):
Step 1: L-Methionine => S-Adenosyl-L-methionine. Orthophosphate + Diphosphate + S-Adenosyl-L-methionine <=> ATP + L-Methionine + H2O (R00177, EC 2.5.1.6). Catalysed by S-adenosylmethionine synthetase: metK (ECUMN_3294).
Step 2: S-Adenosyl-L-methionine => S-Adenosylmethioninamine. S-Adenosyl-L-methionine + H+ <=> S-Adenosylmethioninamine + CO2 (R00178, EC 4.1.1.50). Catalysed by S-adenosylmethionine decarboxylase: speD (ECUMN_0117).
Step 3: S-Adenosylmethioninamine => 5'-Methylthioadenosine. S-Adenosylmethioninamine + Putrescine <=> 5'-Methylthioadenosine + Spermidine (R01920, EC 2.5.1.16). Catalysed by spermidine synthase: speE (ECUMN_0118).
Step 4: 5'-Methylthioadenosine => 5-Methylthio-D-ribose. 5'-Methylthioadenosine + H2O <=> Adenine + 5-Methylthio-D-ribose (R01401, EC 3.2.2.9). Catalysed by adenosylhomocysteine nucleosidase: pfs (ECUMN_0157).
Step 5: 5-Methylthio-D-ribose => S-Methyl-5-thio-D-ribose 1-phosphate. ATP + 5-Methylthio-D-ribose <=> ADP + S-Methyl-5-thio-D-ribose 1-phosphate (R04143, EC 2.7.1.100). Catalysed by 5-methylthioribose kinase: mtnK (ECUMN_4889).
  Alternative to steps 4-5: 5'-Methylthioadenosine => S-Methyl-5-thio-D-ribose 1-phosphate. 5'-Methylthioadenosine + Orthophosphate <=> Adenine + S-Methyl-5-thio-D-ribose 1-phosphate (R01402, EC 2.4.2.28). Catalysed by purine-nucleoside/S-methyl-5'-thioadenosine phosphorylase / adenosine deaminase: yfiH (ECUMN_2920).
Step 6: S-Methyl-5-thio-D-ribose 1-phosphate <=> S-Methyl-5-thio-D-ribulose 1-phosphate (R04420, EC 5.3.1.23). Catalysed by methylthioribose-1-phosphate isomerase: mtnA (ECUMN_4890).
Step 7: S-Methyl-5-thio-D-ribulose 1-phosphate => 2,3-Diketo-5-methylthiopentyl-1-phosphate. Reaction R07392. No gene is listed for this step.
Step 8: 2,3-Diketo-5-methylthiopentyl-1-phosphate => 2-Hydroxy-3-keto-5-methylthiopentenyl-1-phosphate. Reaction R07393. No gene is listed for this step.
Step 9: 2-Hydroxy-3-keto-5-methylthiopentenyl-1-phosphate => 1,2-Dihydroxy-5-(methylthio)pent-1-en-3-one. Reaction R07394. No gene is listed for this step.
Step 10: 1,2-Dihydroxy-5-(methylthio)pent-1-en-3-one => 4-Methylthio-2-oxobutanoic acid. Reaction R07364. No gene is listed for this step.
Step 11: 4-Methylthio-2-oxobutanoic acid => L-Methionine. 4-Methylthio-2-oxobutanoic acid + L-Glutamate <=> L-Methionine + 2-Oxoglutarate (R07396, EC 2.6.1.57). Catalysed by aromatic-amino-acid transaminase: tyrB (ECUMN_4588).

Cysteine biosynthesis, methionine => cysteine (module M00609, partly present):
Step 1: L-Methionine => S-Adenosyl-L-methionine. Reaction R00177 (metK), as in step 1 of module M00034.
Step 2: S-Adenosyl-L-methionine => S-Adenosyl-L-homocysteine. Reaction R10404. No gene is listed for this step.
Step 3: S-Adenosyl-L-homocysteine => S-Ribosyl-L-homocysteine. S-Adenosyl-L-homocysteine + H2O <=> S-Ribosyl-L-homocysteine + Adenine (R00194, EC 3.2.2.9). Catalysed by adenosylhomocysteine nucleosidase: pfs.
Step 4: S-Ribosyl-L-homocysteine => L-Homocysteine. S-Ribosyl-L-homocysteine <=> (S)-4,5-Dihydroxypentane-2,3-dione + L-Homocysteine (R01291, EC 4.4.1.21). Catalysed by S-ribosylhomocysteine lyase: luxS (ECUMN_3012).
Step 5: L-Homocysteine => L-Cystathionine. Reaction R10305. No gene is listed for this step.
Step 6: L-Cystathionine <=> L-Cysteine. Reaction R01001. No gene is listed for this step.

Further reactions:
  S-Adenosyl-L-methionine => S-Adenosyl-L-homocysteine. S-Adenosyl-L-methionine + DNA cytosine <=> S-Adenosyl-L-homocysteine + 5-Methylcytosine in DNA (R04858, EC 2.1.1.37). Catalysed by DNA (cytosine-5)-methyltransferase 1: dcm (ECUMN_2253).
  L-Homoserine => O-Acetyl-L-homoserine. Acetyl-CoA + L-Homoserine <=> CoA + O-Acetyl-L-homoserine (R01776, EC 2.3.1.31). Catalysed by homoserine O-succinyltransferase/O-acetyltransferase: metA.
  O-Acetyl-L-homoserine => L-Homocysteine. O-Acetyl-L-homoserine + Thiosulfate + Thioredoxin + H+ <=> L-Homocysteine + Sulfite + Thioredoxin disulfide + Acetate (R02026). Catalysed by cystathionine gamma-synthase: metB.
  O-Acetyl-L-homoserine => L-Cystathionine. O-Acetyl-L-homoserine + L-Cysteine <=> L-Cystathionine + Acetate (R03217, EC 2.5.1.48). Catalysed by cystathionine gamma-synthase: metB.
  O-Succinyl-L-homoserine => 2-Oxobutanoate. O-Succinyl-L-homoserine + H2O <=> 2-Oxobutanoate + Succinate + Ammonia (R00999, EC 2.5.1.48). Catalysed by cystathionine gamma-synthase: metB.
  2-Oxobutanoate <=> (S)-2-Aminobutanoate. (S)-2-Aminobutanoate + 2-Oxoglutarate <=> 2-Oxobutanoate + L-Glutamate (R10991, EC 2.6.1.42). Catalysed by branched-chain amino acid aminotransferase: ilvE (ECUMN_4296).
  (S)-2-Aminobutanoate => gamma-L-Glutamyl-L-2-aminobutyrate. ATP + L-Glutamate + (S)-2-Aminobutanoate <=> ADP + Orthophosphate + gamma-L-Glutamyl-L-2-aminobutyrate (R10993, EC 6.3.2.2). Catalysed by glutamate---cysteine ligase: gshA (ECUMN_3013).
  O-Succinyl-L-homoserine => L-Homocysteine. O-Succinyl-L-homoserine + Hydrogen sulfide <=> L-Homocysteine + Succinate (R01288, EC 2.5.1.48). Catalysed by cystathionine gamma-synthase: metB.
  L-Cysteine <=> Pyruvate. L-Cysteine + H2O <=> Hydrogen sulfide + Pyruvate + Ammonia (R00782, EC 4.4.1.13). Catalysed by cysteine-S-conjugate beta-lyase: metC; cysteine-S-conjugate beta-lyase: malY.
  3-Sulfino-L-alanine => 3-Sulfinylpyruvate. 3-Sulfino-L-alanine + 2-Oxoglutarate <=> 3-Sulfinylpyruvate + L-Glutamate (R02619, EC 2.6.1.1). Catalysed by aspartate aminotransferase: aspC (ECUMN_1122).
  Mercaptopyruvate => Pyruvate. Mercaptopyruvate + Thioredoxin <=> Hydrogen sulfide + Pyruvate + Thioredoxin disulfide (R03105, EC 2.8.1.2). Catalysed by thiosulfate/3-mercaptopyruvate sulfurtransferase: sseA (ECUMN_2841).
  L-Cysteine <=> Mercaptopyruvate. L-Cysteine + 2-Oxoglutarate <=> Mercaptopyruvate + Glutamate (R00896, EC 2.6.1.1). Catalysed by aspartate aminotransferase: aspC.
  L-Cysteate <=> 3-Sulfopyruvate. L-Cysteate + 2-Oxoglutarate <=> 3-Sulfopyruvate + L-Glutamate (R02433, EC 2.6.1.1). Catalysed by aspartate aminotransferase: aspC.
  L-Cysteine <=> D-Cysteine (R00903, EC 5.1.1.10). Catalysed by amino-acid racemase: ECUMN_3168.
  D-Cysteine => Pyruvate. D-Cysteine + H2O <=> Hydrogen sulfide + Ammonia + Pyruvate (R01874, EC 4.4.1.15). Catalysed by D-cysteine desulfhydrase: yedO (ECUMN_2211).
  L-Cystine => Thiocysteine. L-Cystine + H2O <=> Pyruvate + Ammonia + Thiocysteine (R02408, EC 4.4.1.13). Catalysed by cysteine-S-conjugate beta-lyase: metC; cysteine-S-conjugate beta-lyase: malY.
  L-Serine => Dehydroalanine. L-Serine <=> Dehydroalanine + H2O (R00590, EC 4.3.1.17). Catalysed by L-serine dehydratase: sdaA (ECUMN_2106), sdaB (ECUMN_3126), tdcG (ECUMN_3596).
  O-Phospho-L-serine <=> 3-Phosphonooxypyruvate. O-Phospho-L-serine + 2-Oxoglutarate <=> 3-Phosphonooxypyruvate + L-Glutamate (R04173, EC 2.6.1.52). Catalysed by phosphoserine aminotransferase: serC (ECUMN_1100).
  3-Phosphonooxypyruvate <=> 3-Phospho-D-glycerate. 3-Phospho-D-glycerate + NAD+ <=> 3-Phosphonooxypyruvate + NADH + H+ (R01513, EC 1.1.1.95). Catalysed by D-3-phosphoglycerate dehydrogenase / 2-oxoglutarate reductase: serA (ECUMN_3254).
  O-Phospho-L-serine => L-Cysteine. O-Phospho-L-serine + Hydrogen sulfide <=> L-Cysteine + Orthophosphate (R07274, EC 2.5.1.47). Catalysed by cysteine synthase: cysK.
  O-Acetyl-L-serine => S-Sulfo-L-cysteine. O-Acetyl-L-serine + Thiosulfate <=> S-Sulfo-L-cysteine + Acetate (R03132, EC 2.5.1.144). Catalysed by S-sulfo-L-cysteine synthase (O-acetyl-L-serine-dependent): cysM (ECUMN_2742).
  L-Methionine S-oxide => L-Methionine. L-Methionine + Thioredoxin disulfide + H2O <=> L-Methionine S-oxide + Thioredoxin (R02025, EC 1.8.4.14). Catalysed by L-methionine (R)-S-oxide reductase: yebR (ECUMN_2126).
  (2R)-3-Sulfolactate <=> 3-Sulfopyruvate. (2R)-3-Sulfolactate + NAD+ <=> 3-Sulfopyruvate + NADH + H+ (R07136, EC 1.1.1.37). Catalysed by malate dehydrogenase: mdh (ECUMN_3710).

Modules complete in this genome:
  Cysteine biosynthesis, serine => cysteine (M00021)
  Methionine biosynthesis, aspartate => homoserine => methionine (M00017)
